Fatty acid biosynthesis in Rhodotorula toruloides NP11
Subsystem of Rhodosporidium toruloides-GEM_v1.3.0 (ranaabarghout/kinGEMs), a genome-scale metabolic model of Rhodotorula toruloides NP11. It holds 7 reactions and 8 genes.
The model file names no subsystems; reactions are grouped by the subsystem or pathway that their identifiers have in BiGG, VMH, KEGG or MetaCyc, so a group may be only a fragment of its pathway.

1. acetyl-Coa carboxylase (r_0108), EC 6.3.4.14, 6.4.1.2
   acetyl-CoA + ATP + bicarbonate => ADP + H+ + malonyl-CoA + phosphate  (mitochondrion)
   Genes: RHTO_02004
   Note: Included by getModelFromHomology

2. acetyl-CoA carboxylase, reaction (r_0109), EC 6.3.4.14
   acetyl-CoA + ATP + bicarbonate => ADP + H+ + malonyl-CoA + phosphate  (cytoplasm)
   Genes: RHTO_02161 and RHTO_02004
   Note: Identified from homology to Yarrowia lipolytica

3. fatty-acyl-CoA synthase (n-C16:0CoA) (r_2140), EC 2.3.1.86
   acetyl-CoA + 21 H+ + 7 malonyl-CoA + 14 NADPH => 7 CO2 + 7 CoA + 7 H2O + 14 NADP(+) + palmitoyl-CoA  (cytoplasm)
   Genes: RHTO_02032 and RHTO_02139
   Note: Included by getModelFromHomology

4. fatty-acyl-CoA synthase (n-C18:0CoA) (r_2141), EC 2.3.1.86
   acetyl-CoA + 24 H+ + 8 malonyl-CoA + 16 NADPH => 8 CO2 + 8 CoA + 8 H2O + 16 NADP(+) + stearoyl-CoA  (cytoplasm)
   Genes: RHTO_02032 and RHTO_02139
   Note: Included by getModelFromHomology

5. fatty-acid--CoA ligase (palmitate), endoplasmic reticulum membrane (t_0225)
   CoA + ATP + palmitate => palmitoyl-CoA + AMP + diphosphate  (endoplasmic reticulum membrane)
   Genes: RHTO_00058 or RHTO_04350

6. fatty-acid--CoA ligase (palmitate), lipid particle (t_0230)
   CoA + ATP + palmitate => diphosphate + AMP + palmitoyl-CoA  (lipid particle)
   Genes: RHTO_00058 or RHTO_04350

7. fatty-acid--CoA ligase (palmitate), peroxisome (t_0235)
   ATP + CoA + palmitate => AMP + diphosphate + palmitoyl-CoA  (peroxisome)
   Genes: RHTO_04941 or RHTO_04957

Genes: RHTO_02004, RHTO_02161, RHTO_02032, RHTO_02139, RHTO_00058, RHTO_04350, RHTO_04941, RHTO_04957